Cardiolipin Biosynthesis CL(15:1(9Z)/15:1(11Z)/15:1(9Z)/25:1(9Z)) (SMP0011260, PW012118)

Organism: Saccharomyces cerevisiae
Category: Metabolic

Reactions:
1. Hydrogen Ion + Glycerone phosphate + NADPH => NADP + Glycerol 3-phosphate
2. (2E)-Hexadecenoyl-CoA + Glycerol 3-phosphate => Coenzyme A + 1-palmitoylglycerol 3-phosphate; catalyst: Glycerol-3-phosphate O-acyltransferase (GPT2, SCT1)
3. Palmityl-CoA + 1-palmitoylglycerol 3-phosphate => Coenzyme A + PA(15:1(9Z)/15:1(11Z)); catalyst: oleoyl-CoA: lysophosphatidate acyltransferase (LOA1, ALE1, TGL4, SLC1, TGL5)
4. Transport: PA(15:1(9Z)/15:1(11Z)) [Mitochondrial Outer Membrane] => PA(15:1(9Z)/15:1(11Z)) [Inner Membrane]; transporter: Ups1/Mdm35p heterodimer (UPS1, MDM35)
5. Transport: PA(15:1(9Z)/15:1(11Z)) [Endoplasmic Reticulum] => PA(15:1(9Z)/15:1(11Z)) [Mitochondrial Outer Membrane]; transporter: ERMES COMPLEX (MMM1, MDM12, MDM10, MDM34)
6. PA(15:1(9Z)/15:1(11Z)) + Cytidine triphosphate + Hydrogen Ion => CDP-DG(15:1(9Z)/15:1(11Z)) + Pyrophosphate; catalyst: Phosphatidate cytidylyltransferase (CDS1, TAM41); EC 2.7.7.41
7. CDP-DG(15:1(9Z)/15:1(11Z)) + Glycerol 3-phosphate => Cytidine monophosphate + Hydrogen Ion + PGP(15:1(9Z)/15:1(11Z)); catalyst: CDP-diacylglycerol--glycerol-3-phosphate 3-phosphatidyltransferase (PGS1); EC 2.7.8.5
8. Water + PGP(15:1(9Z)/15:1(11Z)) => PG(15:1(9Z)/15:1(11Z)) + Phosphate; catalyst: Phosphatidylglycerophosphatase GEP4, mitochondrial (GEP4); EC 3.1.3.27
9. PG(15:1(9Z)/15:1(11Z)) + CDP-DG(15:1(9Z)/25:1(9Z)) => Cytidine monophosphate + Hydrogen Ion + CL(15:1(9Z)/15:1(11Z)/15:1(9Z)/25:1(9Z)); catalyst: Cardiolipin synthase (CMP-forming) (CRD1); EC 2.7.8.41
10. CL(15:1(9Z)/15:1(11Z)/15:1(9Z)/25:1(9Z)) => CL(15:1(9Z)/15:1(11Z)/15:1(9Z)/25:1(9Z)) (the change is not specified)
11. CL(15:1(9Z)/15:1(11Z)/15:1(9Z)/25:1(9Z)) => 1-MLCL(0:0/16:0/16:0/16:0); catalyst: lipase Cldp1 (CENPK1137D_3078)
12. 1-MLCL(0:0/16:0/16:0/16:0) => 2-MLCL(16:0/16:0/16:0/0:0)
13. 2-MLCL(16:0/16:0/16:0/0:0) => 2-MLCL(16:0/16:0/16:0/0:0) (the change is not specified)
14. 2-MLCL(16:0/16:0/16:0/0:0) => CL(15:1(9Z)/15:1(11Z)/15:1(9Z)/25:1(9Z)); catalyst: transacylase Taz1p (CENPK1137D_1833)

Proteins:
Glycerol-3-phosphate O-acyltransferase 2 (GPT2, P36148); Glycerol-3-phosphate O-acyltransferase 1 (SCT1, P32784); acyl-CoA:lyso-phospholipid acyltransferase (ALE1, Q08548); Probable 1-acyl-sn-glycerol-3-phosphate acyltransferase (SLC1, P33333); Lipase 4 (TGL4, P36165); Lysophosphatidic acid:oleoyl-CoA acyltransferase 1 (LOA1, Q06508); Lipase 5 (TGL5, Q12043); CDP-diacylglycerol--glycerol-3-phosphate 3-phosphatidyltransferase (PGS1, P25578); Phosphatidate cytidylyltransferase, mitochondrial (TAM41, P53230); Phosphatidylglycerophosphatase GEP4, mitochondrial (GEP4, P38812); Protein UPS1, mitochondrial (UPS1, Q05776); Mitochondrial distribution and morphology protein 34 (MDM34, P53083); Phosphatidate cytidylyltransferase (CDS1, P38221); Mitochondrial distribution and morphology protein 35 (MDM35, O60200); Maintenance of mitochondrial morphology protein 1 (MMM1, P41800); Mitochondrial distribution and morphology protein 10 (MDM10, P18409); Mitochondrial distribution and morphology protein 12 (MDM12, Q92328); Cardiolipin synthase (CMP-forming) (CRD1, Q07560); lipase Cldp1 (CENPK1137D_3078, N1P9W4); transacylase Taz1p (CENPK1137D_1833, N1NWI7)

Metabolites:
(2E)-Hexadecenoyl-CoA; 1-MLCL(0:0/16:0/16:0/16:0); 1-palmitoylglycerol 3-phosphate; 2-MLCL(16:0/16:0/16:0/0:0); CDP-DG(15:1(9Z)/15:1(11Z)); CDP-DG(15:1(9Z)/25:1(9Z)); CL(15:1(9Z)/15:1(11Z)/15:1(9Z)/25:1(9Z)); Coenzyme A; Cytidine monophosphate; Cytidine triphosphate; Glycerol 3-phosphate; Glycerone phosphate; Hydrogen Ion; NADP; NADPH; PA(15:1(9Z)/15:1(11Z)); PG(15:1(9Z)/15:1(11Z)); PGP(15:1(9Z)/15:1(11Z)); Palmityl-CoA; Phosphate; Pyrophosphate; Water

Description:
The biosynthesis of cardiolipin (CL) begins in the endoplasmic reticulum. Glycerone phosphate interacts with an NADPH resulting in the release of NADP and glycerol 3-phosphate. Glycerol 3-phosphate reacts with glycerol-3-phosphate O-acyltransferase resulting in the release of 1-acyl-sn-glycerol 3-phosphate (lysophosphatidic acid or LysoPA). The resulting compound reacts with an acyl-CoA via lysophosphatidate acyltransferase, resulting in the release of a phosphatidic acid (PA or 1,2-diacyl-sn-glycerol 3-phosphate). Phosphatidic acid is transported to the mitochondrial outer membrane. Once in, it gets transported into the mitochondrial inner membrane. The phosphatidic acid reacts with cytidine triphosphate through a phosphatidate cytidyltransferase resulting in the release of a CDP-diacylglycerol (CDP-DG). The resulting compound reacts with a glycerol 3-phosphate through a CDP-diacylglycerol-glycerol-3-phosphate 3-phosphatidyltransferase resulting in the release of cytidine monophosphate and phosphatidylglycerophosphate (PGP). PGP reacts with phosphatidylglycerophosphatase GEP4 resulting in the release of phosphatidylglycerol (PG). PG reacts with a CDP-DG through a cardiolipin synthase resulting in the release of CL and cytidine monophosphate. Cardiolipin remodelling begins with the removal of an acyl chain to form 1-monolysocardiolipin (1-MLCL) via the lipase Cld1p. This is followed by the enzyme Taz1p transferring an acyl chain from a phospholipid (e.g. phosphatidylcholine) to reform cardiolipin.